Path2Models BMID000000141811: Naphthalene degradation
Organism: Bacillus coagulans 36D1
2 reactions and 5 genes.
The model assigns no subsystems; reactions are grouped by the KEGG pathway of their KEGG reaction, so a group may be only a fragment of its pathway. Arrows are two-way because the pipeline did not curate directions.

1. 1-hydroxymethylnaphthalene:NAD+ oxidoreductase, EC 1.1.1.1
   H(+) + NADH(2-) + 1-naphthaldehyde <=> (1-naphthyl)methanol + NAD(+)  (intracellular)
   Genes: Bcoa_0619 or Bcoa_0855 or Bcoa_1666 or Bcoa_2165 or Bcoa_2597
   KEGG R06917

2. (2-naphthyl)methanol:NAD+ oxidoreductase, EC 1.1.1.1, 1.1.1.90
   H(+) + NADH(2-) + 2-naphthaldehyde <=> (2-naphthyl)methanol + NAD(+)  (intracellular)
   Genes: Bcoa_0619 or Bcoa_0855 or Bcoa_1666 or Bcoa_2165 or Bcoa_2597
   KEGG R06927